# Cardiolipin Biosynthesis CL(a-13:0/i-12:0/i-19:0/i-17:0)[rac] (SMP0553513, PW584870)

Organism: Bos taurus
Category: Metabolite Pathway / Metabolic
Propagated by homology from SMP0375726

## Description
Cardiolipin (CL) is an important component of the inner mitochondrial membrane where it constitutes about 20% of the total lipid composition. It is essential for the optimal function of numerous enzymes that are involved in mitochondrial energy metabolism (Wikipedia). Cardiolipin biosynthesis occurs mainly in the mitochondria, but there also exists an alternative synthesis route for CDP-diacylglycerol that takes place in the endoplasmic reticulum. This second route may supplement this pathway. All membrane-localized enzymes are coloured dark green in the image. First, dihydroxyacetone phosphate (or glycerone phosphate) from glycolysis is used by the cytosolic enzyme glycerol-3-phosphate dehydrogenase [NAD(+)] to synthesize sn-glycerol 3-phosphate. Second, the mitochondrial outer membrane enzyme glycerol-3-phosphate acyltransferase esterifies an acyl-group to the sn-1 position of sn-glycerol 3-phosphate to form 1-acyl-sn-glycerol 3-phosphate (lysophosphatidic acid or LPA). Third, the enzyme 1-acyl-sn-glycerol-3-phosphate acyltransferase converts LPA into phosphatidic acid (PA or 1,2-diacyl-sn-glycerol 3-phosphate) by esterifying an acyl-group to the sn-2 position of the glycerol backbone. PA is then transferred to the inner mitochondrial membrane to continue cardiolipin synthesis. Fourth, magnesium-dependent phosphatidate cytidylyltransferase catalyzes the conversion of PA into CDP-diacylglycerol. Fifth, CDP-diacylglycerol--glycerol-3-phosphate 3-phosphatidyltransferase synthesizes phosphatidylglycerophosphate (PGP). Sixth, phosphatidylglycerophosphatase and protein-tyrosine phosphatase dephosphorylates PGP to form phosphatidylglycerol (PG). Last, cardiolipin synthase catalyzes the synthesis of cardiolipin by transferring a phosphatidyl group from a second CDP-diacylglycerol to PG. It requires a divalent metal cation cofactor.

## Reactions among these elements
1. Dihydroxyacetone phosphate + NADH => Glycerol 3-phosphate + NAD; enzyme: Glycerol-3-phosphate dehydrogenase [NAD(+)], cytoplasmic (GPD1)
2. Anteisotridecanoyl-CoA + Glycerol 3-phosphate => Coenzyme A + LysoPA(a-13:0/0:0); enzyme: Glycerol-3-phosphate acyltransferase
3. LysoPA(a-13:0/0:0) + Isododecanoyl-CoA => PA(a-13:0/i-12:0) + Coenzyme A; enzyme: 1-Acyl-sn-glycerol-3-phosphate acyltransferase epsilon
4. Cytidine triphosphate + PA(a-13:0/i-12:0) => Pyrophosphate + CDP-DG(a-13:0/i-12:0); enzyme: Phosphatidate cytidylyltransferase 2
5. CDP-DG(a-13:0/i-12:0) + Glycerol 3-phosphate => PGP(a-13:0/i-12:0) + Cytidine monophosphate; enzyme: CDP-diacylglycerol--glycerol-3-phosphate 3-phosphatidyltransferase, mitochondrial

## Proteins
Glycerol-3-phosphate dehydrogenase [NAD(+)], cytoplasmic (GPD1, Q5EA88); Glycerol-3-phosphate dehydrogenase [NAD(+)], cytoplasmic (GPD1, Q2HJE6); Phosphatidate cytidylyltransferase 2 (CDS2, A0JNC1); CDP-diacylglycerol--glycerol-3-phosphate 3-phosphatidyltransferase, mitochondrial (PGS1, Q2KJ28); Glycerol-3-phosphate acyltransferase; 1-Acyl-sn-glycerol-3-phosphate acyltransferase epsilon; Phosphatidylglycerophosphatase and protein-tyrosine phosphatase 1; Cardiolipin synthase

## Genes in the diagram
GPAM, AGPAT4, PTPMT1, CRLS1

## Metabolites
Anteisotridecanoyl-CoA; CDP-DG(a-13:0/i-12:0); CDP-DG(i-19:0/i-17:0); Coenzyme A; Cytidine monophosphate; Cytidine triphosphate; Dihydroxyacetone phosphate; Glycerol 3-phosphate; Hydrogen Ion; Isododecanoyl-CoA; LysoPA(a-13:0/0:0); NAD; NADH; PA(a-13:0/i-12:0); PG(16:0/16:0); PGP(a-13:0/i-12:0); Phosphate; Pyrophosphate; Water

## References
PMID 16305752, PMID 16276094, PMID 19393038